Glycerophospholipid metabolism in Helicobacter pylori CPY3281 (part 2 of 2)
Subsystem of AGORA2 Helicobacter pylori CPY3281, a genome-scale metabolic model of Helicobacter pylori CPY3281, version 2.01. It holds 151 reactions and 34 genes.
Reactions are grouped by the subsystem they have in other AGORA2 strains.

reaction | equation | compartment | EC | gene rule | PMID
ACOAAGPATAI15: anteisopentadecanoyl-1-acylglycerol-3-phosphate O-acyltransferase | 1-anteisopentadecanoyl-sn-glycerol 3-phosphate (12-methyl-tetradecanoyl, anteiso-C15) + fa4coa,Anteiso-C15:0 CoA Anteisopentadecanoyl-CoA => Coenzyme A + proton + 1,2-dianteisopentadecanoyl-sn-glycerol 3-phosphate (12-methyl-tetradecanoyl, anteiso-C15) | cytoplasm | 2.3.1.51 | DV60_RS09240 or WP_000841234.1 | -
DASYNAI15: anteisopentadecanoyl-phosphatidate cytidylyltransferase | CTP + proton + 1,2-dianteisopentadecanoyl-sn-glycerol 3-phosphate (12-methyl-tetradecanoyl, anteiso-C15) => CDP-1,2-dianteisopentadecanoylglycerol (12-methyl-tetradecanoyl, anteiso-C15) + Diphosphate | cytoplasm | 2.7.7.41 | DV60_RS02800 or WP_000656906.1 or DV60_RS03790 | -
PGSAAI15: anteisopentadecanoyl-CDPdiacylglycerolsn-glycerol-3-phosphate 3-phosphatidyltransferase | CDP-1,2-dianteisopentadecanoylglycerol (12-methyl-tetradecanoyl, anteiso-C15) + Glycerol 3-phosphate => CMP + proton + Phosphatidylglycerophosphate (12-methyl-tetradecanoyl, anteiso-C15) | cytoplasm | 2.7.8.5 | WP_001867595.1 or DV60_RS04860 | -
PGPPAI15: anteisopentadecanoyl-Phosphatidylglycerophosphate phosphohydrolase | Water + Phosphatidylglycerophosphate (12-methyl-tetradecanoyl, anteiso-C15) => Phosphatidylglycerol (12-methyl-tetradecanoyl, anteiso-C15) + hydrogenphosphate | cytoplasm | 3.1.3.27 | WP_001032167.1 or DV60_RS06705 | -
PSSAAI15: anteisopentadecanoyl-CDPdiacylglycerol-serine O-phosphatidyltransferase | CDP-1,2-dianteisopentadecanoylglycerol (12-methyl-tetradecanoyl, anteiso-C15) + L-serine => CMP + proton + Phosphatidylserine (12-methyl-tetradecanoyl, anteiso-C15) | cytoplasm | 2.7.8.8 | DV60_RS04590 or WP_001122180.1 | -
PSDAI15: anteisopentadecanoyl-phosphatidylserine decarboxylase | proton + Phosphatidylserine (12-methyl-tetradecanoyl, anteiso-C15) => Carbon dioxide + Phosphatidylethanolamine (12-methyl-tetradecanoyl, anteiso-C15) | cytoplasm | 4.1.1.65 | WP_000561105.1 | -
G3PATAI17: anteisoheptadecanoyl-glycerol-3-phosphate O-acyltransferase | fa12coa,Anteiso-C17:0 CoA Anteisoheptadecanoyl-CoA + Glycerol 3-phosphate => 1-anteisoheptadecanoyl-sn-glycerol 3-phosphate (14-methyl-hexadecanoyl, anteiso-C17) + Coenzyme A | cytoplasm | 2.3.1.15 | WP_001869770.1 or (DV60_RS03720 and DV60_RS10025) | -
ACOAAGPATAI17: anteisoheptadecanoyl-1-acylglycerol-3-phosphate O-acyltransferase | 1-anteisoheptadecanoyl-sn-glycerol 3-phosphate (14-methyl-hexadecanoyl, anteiso-C17) + fa12coa,Anteiso-C17:0 CoA Anteisoheptadecanoyl-CoA => Coenzyme A + 1,2-dianteisoheptadecanoyl-sn-glycerol 3-phosphate (14-methyl-hexadecanoyl, anteiso-C17) | cytoplasm | 2.3.1.51 | WP_000841234.1 or DV60_RS09240 | -
DASYNAI17: anteisoheptadecanoyl-phosphatidate cytidylyltransferase | CTP + proton + 1,2-dianteisoheptadecanoyl-sn-glycerol 3-phosphate (14-methyl-hexadecanoyl, anteiso-C17) => CDP-1,2-dianteisoheptadecanoylglycerol (14-methyl-hexadecanoyl, anteiso-C17) + Diphosphate | cytoplasm | 2.7.7.41 | DV60_RS02800 or WP_000656906.1 or DV60_RS03790 | -
PGSAAI17: anteisoheptadecanoyl-CDPdiacylglycerolsn-glycerol-3-phosphate 3-phosphatidyltransferase | CDP-1,2-dianteisoheptadecanoylglycerol (14-methyl-hexadecanoyl, anteiso-C17) + Glycerol 3-phosphate => CMP + proton + Phosphatidylglycerophosphate (14-methyl-hexadecanoyl, anteiso-C17) | cytoplasm | 2.7.8.5 | WP_001867595.1 or DV60_RS04860 | -
PGPPAI17: anteisoheptadecanoyl-Phosphatidylglycerophosphate phosphohydrolase | Water + Phosphatidylglycerophosphate (14-methyl-hexadecanoyl, anteiso-C17) => Phosphatidylglycerol (14-methyl-hexadecanoyl, anteiso-C17) + hydrogenphosphate | cytoplasm | 3.1.3.27 | WP_001032167.1 or DV60_RS06705 | -
PSSAAI17: anteisoheptadecanoyl-CDPdiacylglycerol-serine O-phosphatidyltransferase | CDP-1,2-dianteisoheptadecanoylglycerol (14-methyl-hexadecanoyl, anteiso-C17) + L-serine => CMP + proton + Phosphatidylserine (14-methyl-hexadecanoyl, anteiso-C17) | cytoplasm | 2.7.8.8 | DV60_RS04590 or WP_001122180.1 | -
PSDAI17: anteisoheptadecanoyl-phosphatidylserine decarboxylase | proton + Phosphatidylserine (14-methyl-hexadecanoyl, anteiso-C17) => Carbon dioxide + Phosphatidylethanolamine (14-methyl-hexadecanoyl, anteiso-C17) | cytoplasm | 4.1.1.65 | WP_000561105.1 | -
G3PATI14: isotetradecanoyl-glycerol-3-phosphate O-acyltransferase | Glycerol 3-phosphate + proton + fa1coa,Iso-C14:0 CoA Isotetradecanoyl-CoA => 1-isotetradecanoyl-sn-glycerol 3-phosphate (12-methyl-tridecanoyl, iso-C14) + Coenzyme A | cytoplasm | 2.3.1.15 | WP_001869770.1 or (DV60_RS03720 and DV60_RS10025) | -
ACOAAGPATI14: isotetradecanoyl-1-acylglycerol-3-phosphate O-acyltransferase | 1-isotetradecanoyl-sn-glycerol 3-phosphate (12-methyl-tridecanoyl, iso-C14) + fa1coa,Iso-C14:0 CoA Isotetradecanoyl-CoA => Coenzyme A + proton + 1,2-diisotetradecanoyl-sn-glycerol 3-phosphate (12-methyl-tridecanoyl, iso-C14) | cytoplasm | 2.3.1.51 | WP_000841234.1 or DV60_RS09240 | -
DASYNI14: isotetradecanoyl-phosphatidate cytidylyltransferase | CTP + proton + 1,2-diisotetradecanoyl-sn-glycerol 3-phosphate (12-methyl-tridecanoyl, iso-C14) => CDP-1,2-diisotetradecanoylglycerol (12-methyl-tridecanoyl, iso-C14) + Diphosphate | cytoplasm | 2.7.7.41 | WP_000656906.1 or DV60_RS03790 or DV60_RS02800 | -
PGSAI14: isotetradecanoyl-CDPdiacylglycerolsn-glycerol-3-phosphate 3-phosphatidyltransferase | CDP-1,2-diisotetradecanoylglycerol (12-methyl-tridecanoyl, iso-C14) + Glycerol 3-phosphate => CMP + proton + Phosphatidylglycerophosphate (12-methyltridecanoyl, iso-C14) | cytoplasm | 2.7.8.5 | DV60_RS04860 or WP_001867595.1 | -
PGPPI14: isotetradecanoyl-Phosphatidylglycerophosphate phosphohydrolase | Water + Phosphatidylglycerophosphate (12-methyltridecanoyl, iso-C14) => Phosphatidylglycerol (12-methyltridecanoyl, iso-C14) + hydrogenphosphate | cytoplasm | 3.1.3.27 | WP_001032167.1 or DV60_RS06705 | -
PSSAI14: isotetradecanoyl-CDPdiacylglycerol-serine O-phosphatidyltransferase | CDP-1,2-diisotetradecanoylglycerol (12-methyl-tridecanoyl, iso-C14) + L-serine => CMP + proton + Phosphatidylserine (12-methyl-tridecanoyl, iso-C14) | cytoplasm | 2.7.8.8 | WP_001122180.1 or DV60_RS04590 | -
PSDI14: isotetradecanoyl-phosphatidylserine decarboxylase | proton + Phosphatidylserine (12-methyl-tridecanoyl, iso-C14) => Carbon dioxide + Phosphatidylethanolamine (12-methyl-tridecanoyl, iso-C14) | cytoplasm | 4.1.1.65 | WP_000561105.1 | -
G3PATI15: isopentadecanoyl-glycerol-3-phosphate O-acyltransferase | Glycerol 3-phosphate + proton + fa3coa,Iso-C15:0 CoA Isopentadecanoyl-CoA => 1-isopentadecanoyl-sn-glycerol 3-phosphate (13-methyl-tetradecanoyl, iso-C15) + Coenzyme A | cytoplasm | 2.3.1.15 | WP_001869770.1 or (DV60_RS10025 and DV60_RS03720) | -
ACOAAGPATI15: isopentadecanoyl-1-acylglycerol-3-phosphate O-acyltransferase | 1-isopentadecanoyl-sn-glycerol 3-phosphate (13-methyl-tetradecanoyl, iso-C15) + fa3coa,Iso-C15:0 CoA Isopentadecanoyl-CoA => Coenzyme A + proton + 1,2-diisopentadecanoyl-sn-glycerol 3-phosphate (13-methyl-tetradecanoyl, iso-C15) | cytoplasm | 2.3.1.51 | WP_000841234.1 or DV60_RS09240 | -
DASYNI15: isopentadecanoyl-phosphatidate cytidylyltransferase | CTP + proton + 1,2-diisopentadecanoyl-sn-glycerol 3-phosphate (13-methyl-tetradecanoyl, iso-C15) => CDP-1,2-diisopentadecanoylglycerol (13-methyl-tetradecanoyl, iso-C15) + Diphosphate | cytoplasm | 2.7.7.41 | DV60_RS02800 or DV60_RS03790 or WP_000656906.1 | -
PGSAI15: isopentadecanoyl-CDPdiacylglycerolsn-glycerol-3-phosphate 3-phosphatidyltransferase | CDP-1,2-diisopentadecanoylglycerol (13-methyl-tetradecanoyl, iso-C15) + Glycerol 3-phosphate => CMP + proton + Phosphatidylglycerophosphate (13-methyltetradecanoyl, iso-C15) | cytoplasm | 2.7.8.5 | WP_001867595.1 or DV60_RS04860 | -
PGPPI15: isopentadecanoyl-Phosphatidylglycerophosphate phosphohydrolase | Water + Phosphatidylglycerophosphate (13-methyltetradecanoyl, iso-C15) => Phosphatidylglycerol (13-methyltetradecanoyl, iso-C15) + hydrogenphosphate | cytoplasm | 3.1.3.27 | WP_001032167.1 or DV60_RS06705 | -
PSSAI15: isopentadecanoyl-CDPdiacylglycerol-serine O-phosphatidyltransferase | CDP-1,2-diisopentadecanoylglycerol (13-methyl-tetradecanoyl, iso-C15) + L-serine => CMP + proton + Phosphatidylserine (13-methyl-tetradecanoyl, iso-C15) | cytoplasm | 2.7.8.8 | DV60_RS04590 or WP_001122180.1 | -
PSDI15: isopentadecanoyl-phosphatidylserine decarboxylase | proton + Phosphatidylserine (13-methyl-tetradecanoyl, iso-C15) => Carbon dioxide + Phosphatidylethanolamine (13-methyl-tetradecanoyl, iso-C15) | cytoplasm | 4.1.1.65 | WP_000561105.1 | -
G3PATI16: isohexadecanoyl-glycerol-3-phosphate O-acyltransferase | Glycerol 3-phosphate + proton + fa6coa,Iso-C16:0 CoA Isohexadecanoyl-CoA => 1-isohexadecanoyl-sn-glycerol 3-phosphate (14-methyl-pentadecanoyl, iso-C16) + Coenzyme A | cytoplasm | 2.3.1.15 | WP_001869770.1 or (DV60_RS10025 and DV60_RS03720) | -
ACOAAGPATI16: isohexadecanoyl-1-acylglycerol-3-phosphate O-acyltransferase | 1-isohexadecanoyl-sn-glycerol 3-phosphate (14-methyl-pentadecanoyl, iso-C16) + fa6coa,Iso-C16:0 CoA Isohexadecanoyl-CoA => Coenzyme A + proton + 1,2-diisohexadecanoyl-sn-glycerol 3-phosphate (14-methyl-pentadecanoyl, iso-C16) | cytoplasm | 2.3.1.51 | WP_000841234.1 or DV60_RS09240 | -
DASYNI16: isohexadecanoyl-phosphatidate cytidylyltransferase | CTP + proton + 1,2-diisohexadecanoyl-sn-glycerol 3-phosphate (14-methyl-pentadecanoyl, iso-C16) => CDP-1,2-diisohexadecanoylglycerol (14-methyl-pentadecanoyl, iso-C16) + Diphosphate | cytoplasm | 2.7.7.41 | WP_000656906.1 or DV60_RS03790 or DV60_RS02800 | -
PGSAI16: isohexadecanoyl-CDPdiacylglycerolsn-glycerol-3-phosphate 3-phosphatidyltransferase | CDP-1,2-diisohexadecanoylglycerol (14-methyl-pentadecanoyl, iso-C16) + Glycerol 3-phosphate => CMP + proton + Phosphatidylglycerophosphate (14-methylpentadecanoyl, iso-C16) | cytoplasm | 2.7.8.5 | DV60_RS04860 or WP_001867595.1 | -
PGPPI16: isohexadecanoyl-Phosphatidylglycerophosphate phosphohydrolase | Water + Phosphatidylglycerophosphate (14-methylpentadecanoyl, iso-C16) => Phosphatidylglycerol (14-methylpentadecanoyl, iso-C16) + hydrogenphosphate | cytoplasm | 3.1.3.27 | WP_001032167.1 or DV60_RS06705 | -
PSSAI16: isohexadecanoyl-CDPdiacylglycerol-serine O-phosphatidyltransferase | CDP-1,2-diisohexadecanoylglycerol (14-methyl-pentadecanoyl, iso-C16) + L-serine => CMP + proton + Phosphatidylserine (14-methyl-pentadecanoyl, iso-C16) | cytoplasm | 2.7.8.8 | DV60_RS04590 or WP_001122180.1 | -
PSDI16: isohexadecanoyl-phosphatidylserine decarboxylase | proton + Phosphatidylserine (14-methyl-pentadecanoyl, iso-C16) => Carbon dioxide + Phosphatidylethanolamine (14-methyl-pentadecanoyl, iso-C16) | cytoplasm | 4.1.1.65 | WP_000561105.1 | -
G3PATI17: isoheptadecanoyl-glycerol-3-phosphate O-acyltransferase | Glycerol 3-phosphate + fa11coa, Iso-C17:0 CoA Isoheptadecanoyl-CoA => 1-isoheptadecanoyl-sn-glycerol 3-phosphate (15-methyl-hexadecanoyl, iso-C17) + Coenzyme A | cytoplasm | 2.3.1.15 | WP_001869770.1 or (DV60_RS03720 and DV60_RS10025) | -
ACOAAGPATI17: isoheptadecanoyl-1-acylglycerol-3-phosphate O-acyltransferase | 1-isoheptadecanoyl-sn-glycerol 3-phosphate (15-methyl-hexadecanoyl, iso-C17) + fa11coa, Iso-C17:0 CoA Isoheptadecanoyl-CoA => Coenzyme A + 1,2-diisoheptadecanoyl-sn-glycerol 3-phosphate (15-methyl-hexadecanoyl, iso-C17) | cytoplasm | 2.3.1.51 | DV60_RS09240 or WP_000841234.1 | -
DASYNI17: isoheptadecanoyl-phosphatidate cytidylyltransferase | CTP + proton + 1,2-diisoheptadecanoyl-sn-glycerol 3-phosphate (15-methyl-hexadecanoyl, iso-C17) => CDP-1,2-diisoheptadecanoylglycerol (15-methyl-hexadecanoyl, iso-C17) + Diphosphate | cytoplasm | 2.7.7.41 | WP_000656906.1 or DV60_RS03790 or DV60_RS02800 | -
PGSAI17: isoheptadecanoyl-CDPdiacylglycerolsn-glycerol-3-phosphate 3-phosphatidyltransferase | CDP-1,2-diisoheptadecanoylglycerol (15-methyl-hexadecanoyl, iso-C17) + Glycerol 3-phosphate => CMP + proton + Phosphatidylglycerophosphate (15-methyl-hexadecanoyl, iso-C17) | cytoplasm | 2.7.8.5 | DV60_RS04860 or WP_001867595.1 | -
PGPPI17: isoheptadecanoyl-Phosphatidylglycerophosphate phosphohydrolase | Water + Phosphatidylglycerophosphate (15-methyl-hexadecanoyl, iso-C17) => Phosphatidylglycerol (15-methyl-hexadecanoyl, iso-C17) + hydrogenphosphate | cytoplasm | 3.1.3.27 | DV60_RS06705 or WP_001032167.1 | -
PSSAI17: isoheptadecanoyl-CDPdiacylglycerol-serine O-phosphatidyltransferase | CDP-1,2-diisoheptadecanoylglycerol (15-methyl-hexadecanoyl, iso-C17) + L-serine => CMP + proton + Phosphatidylserine (15-methyl-hexadecanoyl, iso-C17) | cytoplasm | 2.7.8.8 | WP_001122180.1 or DV60_RS04590 | -
PSDI17: isoheptadecanoyl-phosphatidylserine decarboxylase | proton + Phosphatidylserine (15-methyl-hexadecanoyl, iso-C17) => Carbon dioxide + Phosphatidylethanolamine (15-methyl-hexadecanoyl, iso-C17) | cytoplasm | 4.1.1.65 | WP_000561105.1 | -
G3PD1: Glycerol-3-Phosphate Dehydrogenase (NAD) | Glycerol 3-phosphate + Nicotinamide adenine dinucleotide <=> Dihydroxyacetone phosphate + proton + Nicotinamide adenine dinucleotide - reduced | cytoplasm | 1.1.1.94 | DV60_RS07815 or DV60_RS07815 | -
G3PD2: glycerol-3-phosphate dehydrogenase (NADP) | Glycerol 3-phosphate + Nicotinamide adenine dinucleotide phosphate => Dihydroxyacetone phosphate + proton + Nicotinamide adenine dinucleotide phosphate - reduced | cytoplasm | 1.1.1.94 | DV60_RS07815 or DV60_RS07815 | -
G3PD5: glycerol-3-phosphate dehydrogenase (ubiquinone-8) | Glycerol 3-phosphate + Ubiquinone-8 => Dihydroxyacetone phosphate + Ubiquinol-8 | cytoplasm | 1.1.99.5 | WP_000401710.1 | -
G3PD8i: glycerol 3 phosphate dehydrogenase FAD irreversible | Flavin adenine dinucleotide oxidized + Glycerol 3-phosphate => Dihydroxyacetone phosphate + Flavin adenine dinucleotide reduced | cytoplasm | - | WP_000401710.1 | -
PSSA140: Phosphatidylserine syntase (n-C14:0) | CDP-1,2-ditetradecanoylglycerol + L-serine => CMP + proton + phosphatidylserine (ditetradecanoyl, n-C14:0) | cytoplasm | 2.7.8.8 | WP_001122180.1 or DV60_RS04590 | -
PSD140: Phosphatidylserine decarboxylase (n-C14:0) | proton + phosphatidylserine (ditetradecanoyl, n-C14:0) => Carbon dioxide + phosphatidylethanolamine (ditetradecanoyl, n-C14:0) | cytoplasm | 4.1.1.65 | WP_000561105.1 | -
ALAAH: N-Acyl-L-amino-acid amidohydrolase | N-Acyl-L-amino acid + Water <=> R total + proton + L-2-Amino acid | cytoplasm | - | WP_000339231.1 | -
CHCOAL: 6-carboxyhexanoate-CoA ligase | ATP + Coenzyme A + Pimelate => AMP + Pimeloyl-CoA + Diphosphate | cytoplasm | 6.2.1.14 | - | -
CHOLDH: Choline dehydrogenase (NADP) | Choline + Nicotinamide adenine dinucleotide phosphate <=> betaine aldehyde + proton + Nicotinamide adenine dinucleotide phosphate - reduced | cytoplasm | - | DV60_RS05110 | -
DAGK120: diacylglycerol kinase (n-C12:0) | 1,2-Diacyl-sn-glycerol (didodecanoyl, n-C12:0) + ATP => ADP + proton + 1,2-didodecanoyl-sn-glycerol 3-phosphate | cytoplasm | 2.7.1.107 | DV60_RS06540 or WP_001279184.1 | -
DAGK140: diacylglycerol kinase (n-C14:0) | 1,2-Diacyl-sn-glycerol (ditetradecanoyl, n-C14:0) + ATP => ADP + proton + 1,2-ditetradecanoyl-sn-glycerol 3-phosphate | cytoplasm | 2.7.1.107 | DV60_RS06540 or WP_001279184.1 | -
DAGK141: diacylglycerol kinase (n-C14:1) | 1,2-Diacyl-sn-glycerol (ditetradec-7-enoyl, n-C14:1) + ATP => ADP + proton + 1,2-ditetradec-7-enoyl-sn-glycerol 3-phosphate | cytoplasm | 2.7.1.107 | DV60_RS06540 or WP_001279184.1 | -
DAGK160: diacylglycerol kinase (n-C16:0) | 1,2-Diacyl-sn-glycerol (dihexadecanoyl, n-C16:0) + ATP => ADP + proton + 1,2-dihexadecanoyl-sn-glycerol 3-phosphate | cytoplasm | 2.7.1.107 | WP_001279184.1 or DV60_RS06540 | -
DAGK161: diacylglycerol kinase (n-C16:1) | 1,2-Diacyl-sn-glycerol (dihexadec-9-enoyl, n-C16:1) + ATP => ADP + proton + 1,2-dihexadec-9-enoyl-sn-glycerol 3-phosphate | cytoplasm | 2.7.1.107 | WP_001279184.1 or DV60_RS06540 | -
DAGK180: diacylglycerol kinase (n-C18:0) | 1,2-Diacyl-sn-glycerol (dioctadecanoyl, n-C18:0) + ATP => ADP + proton + 1,2-dioctadecanoyl-sn-glycerol 3-phosphate | cytoplasm | 2.7.1.107 | WP_001279184.1 or DV60_RS06540 | -
DAGK181: diacylglycerol kinase (n-C18:1) | 1,2-Diacyl-sn-glycerol (dioctadec-11-enoyl, n-C18:1) + ATP => ADP + proton + 1,2-dioctadec-11-enoyl-sn-glycerol 3-phosphate | cytoplasm | 2.7.1.107 | WP_001279184.1 or DV60_RS06540 | -
EPCTX: Ethanolamine-Phosphate Cytidylyltransferase | (2-Aminoethyl)phosphonate + CTP + proton => CMP-2-aminoethylphosphonate + Diphosphate | cytoplasm | 2.7.7.14 | DV60_RS09185 | -
HMR_0634: Phosphatidylcholine:Sterol O-Acyltransferase | cholesterol + Phosphatidylcholine => lysophosphatidylcholine + cholesterol ester | cytoplasm | 2.3.1.43 | WP_000491947.1 or DV60_RS06050 | -
LPCHOL23AM: Lysolecithin 2,3-acylmutase | 2-Acyl-Sn-Glycero-3-Phosphocholine <=> lysophosphatidylcholine | cytoplasm | - | DV60_RS08900 or DV60_RS03060 or WP_000688355.1 | -
IAHDGK: anteisoheptadecanoyl-Diacylglycerol kinase | 1,2-Dianteisoheptadecanoyl-sn-glycerol + ATP => ADP + proton + 1,2-dianteisoheptadecanoyl-sn-glycerol 3-phosphate (14-methyl-hexadecanoyl, anteiso-C17) | cytoplasm | 2.7.1.107 | WP_001279184.1 or DV60_RS06540 | -
IAPDGK: anteisopentadecanoyl-Diacylglycerol kinase | 1,2-Dianteisopentadecanoyl-sn-glycerol + ATP => ADP + proton + 1,2-dianteisopentadecanoyl-sn-glycerol 3-phosphate (12-methyl-tetradecanoyl, anteiso-C15) | cytoplasm | 2.7.1.107 | WP_001279184.1 or DV60_RS06540 | -
IHDGK: isoheptadecanoyl-Diacylglycerol kinase | 1,2-Diisoheptadecanoyl-sn-glycerol + ATP => ADP + proton + 1,2-diisoheptadecanoyl-sn-glycerol 3-phosphate (15-methyl-hexadecanoyl, iso-C17) | cytoplasm | 2.7.1.107 | DV60_RS06540 or WP_001279184.1 | -
IHXDGK: isohexadecanoyl-Diacylglycerol kinase | 1,2-Diisohexadecanoyl-sn-glycerol + ATP => ADP + proton + 1,2-diisohexadecanoyl-sn-glycerol 3-phosphate (14-methyl-pentadecanoyl, iso-C16) | cytoplasm | 2.7.1.107 | WP_001279184.1 or DV60_RS06540 | -
IPDGK: isopentadecanoyl-Diacylglycerol kinase | 1,2-Diisopentadecanoyl-sn-glycerol + ATP => ADP + proton + 1,2-diisopentadecanoyl-sn-glycerol 3-phosphate (13-methyl-tetradecanoyl, iso-C15) | cytoplasm | 2.7.1.107 | WP_001279184.1 or DV60_RS06540 | -
ITDGK: isotetradecanoyl-Diacylglycerol kinase | 1,2-Diisotetradecanoyl-sn-glycerol + ATP => ADP + proton + 1,2-diisotetradecanoyl-sn-glycerol 3-phosphate (12-methyl-tridecanoyl, iso-C14) | cytoplasm | 2.7.1.107 | WP_001279184.1 or DV60_RS06540 | -
MEAPCT: CTP:N-methylethanolamine-phosphate cytidylyltransferase | N-methylethanolaminium phosphate(1-) + CTP + proton <=> CDP-N-methylethanolamine + Diphosphate | cytoplasm | - | DV60_RS04845 | -
PETHCT: Phosphoethanolamine Cytidyltransferase | CTP + O-phosphonatoethanaminium(1-) + proton => CDP-ethanolamine(1-) + Diphosphate | cytoplasm | 2.7.7.14 | DV60_RS09185 | -
AGLPET: Alkyl Acylglycerol Phosphoethanolamine Transferase | 1-alkyl 2-acylglycerol + CDP-ethanolamine(1-) + proton => 1-alkyl 2-acylglycerol 3-phosphoethanolamine + CMP + Water | cytoplasm | - | WP_000967146.1 or DV60_RS05525 | -